Lactobacillus sp. UMNPBX19 (Tjmoutinho/Lactobacillus): Reactions with no subsystem (part 1 of 2)
Organism: Lactobacillus sp. UMNPBX19
247 reactions and 187 genes.

reaction | equation | compartment | EC | gene rule | PMID
N-Acyl-L-aspartate amidohydrolase | H2O + N-Acyl-L-aspartate ⇌ L-Aspartate + Carboxylic acid | cytosol | 3.5.1.15 | 2042028_._3_._peg_._114 | -
aminopeptidase | H2O + gly-asp-L ⇌ Glycine + L-Aspartate | cytosol | 3.4.13.18 | 2042028_._3_._peg_._525 or 2042028_._3_._peg_._554 | -
Gly-Phe aminopeptidase | H2O + Gly-Phe ⇌ Glycine + L-Phenylalanine | cytosol | 3.4.11.2 | 2042028_._3_._peg_._525 or 2042028_._3_._peg_._554 | -
aminopeptidase | H2O + L-alanylglycine ⇌ Glycine + L-Alanine | cytosol | 3.4.13.18 | 2042028_._3_._peg_._525 or 2042028_._3_._peg_._554 | -
Gly-Try aminopeptidase | H2O + Gly-Tyr ⇌ Glycine + L-Tyrosine | cytosol | 3.4.11.2 | 2042028_._3_._peg_._525 or 2042028_._3_._peg_._554 | -
aminopeptidase | H2O + Gly-Gln ⇌ Glycine + L-Glutamine | cytosol | 3.4.13.18 | 2042028_._3_._peg_._525 or 2042028_._3_._peg_._554 | -
Gly-Cys aminopeptidase | H2O + Gly-Cys ⇌ Glycine + L-Cysteine | cytosol | 3.4.11.2 | 2042028_._3_._peg_._525 or 2042028_._3_._peg_._554 | -
methionyl aminopeptidase | H2O + gly-glu-L ⇌ L-Glutamate + Glycine | cytosol | - | 2042028_._3_._peg_._525 or 2042028_._3_._peg_._554 | -
10-Formyltetrahydrofolate:L-glutamate ligase (ADP-forming) | ATP + L-Glutamate + 10-Formyltetrahydrofolate → ADP + Phosphate + H+ + 10-Formyl-THF-L-glutamate | cytosol | 6.3.2.12, 6.3.2.17 | 2042028_._3_._peg_._661 and 2042028_._3_._peg_._661 | -
methionyl aminopeptidase | H2O + ala-L-glu-L ⇌ L-Glutamate + L-Alanine | cytosol | - | 2042028_._3_._peg_._525 or 2042028_._3_._peg_._554 | -
4-Hydroxy-L-glutamate:2-oxoglutarate aminotransferase | 2-Oxoglutarate + 4-Hydroxy-L-glutamate ⇌ L-Glutamate + 4-Hydroxy-2-oxoglutarate | cytosol | 2.6.1.23 | 2042028_._3_._peg_._709 | -
ATP:L-glutamate 1-phosphotransferase | ATP + L-Glutamate + H+ ⇌ ADP + L-Glutamyl 1-phosphate | cytosol | 2.7.2.13 | 2042028_._3_._peg_._752 | -
GramPositiveBiomass auto biomass | 41.2914 ATP + 0.00793966 NAD + 0.00793966 NADP + 0.00793966 CoA + 0.00793966 FAD + 0.00793966 Pyridoxal phosphate + 0.00793966 S-Adenosyl-L-methionine + 0.261005 L-Glutamate + 0.00793966 Heme + 0.00793966 Mn2+ + 0.409331 Glycine + 0.00793966 Zn2+ + 0.267561 L-Alanine + 0.0424026 GTP + 0.323695 L-Lysine + 0.148326 L-Aspartate + 0.00793966 GSH + 0.00793966 Sulfate + 0.193398 L-Arginine + 0.0261242 CTP + 0.261005 L-Glutamine + 0.216753 L-Serine + 0.00793966 TPP + 0.00793966 Cu2+ + 0.113498 L-Methionine + 0.0282247 UTP + 0.00793966 Ca2+ + 0.0544956 L-Tryptophan + 0.176189 L-Phenylalanine + 41.257 H+ + 0.11104 L-Tyrosine + 0.056954 L-Cysteine + 0.00793966 Tetrahydrofolate + 0.00793966 Cl- + 0.34746 L-Leucine + 0.0175699 dATP + 0.00793966 Putrescine + 0.0819482 L-Histidine + 0.161028 L-Proline + 0.148326 L-Asparagine + 0.00793966 Co2+ + 0.307716 L-Valine + 0.186842 L-Threonine + 0.00793966 Calomide + 0.00793966 10-Formyltetrahydrofolate + 0.00793966 K+ + 0.00793966 Riboflavin + 0.00930773 dGTP + 0.00793966 Mg + 0.00793966 Spermidine + 0.270429 L-Isoleucine + 0.00793966 5-Methyltetrahydrofolate + 0.00930773 dCTP + 0.0175699 TTP + 0.00793966 Siroheme + 0.00180606 Bactoprenyl diphosphate + 0.00793966 Fe2+ + 0.00793966 fe3 + 0.00180606 tcam + 0.00793966 ACP + 0.00793966 2-Demethylmenaquinone 8 + 0.00793966 Menaquinone 8 + 0.00858713 phosphatidylethanolamine dioctadecanoyl + 0.00858713 Phosphatidylglycerol dioctadecanoyl + 0.00793966 Ubiquinone-8 + 0.00180606 Peptidoglycan polymer (n subunits) + 0.00180606 glycerol teichoic acid (n=45), linked, unsubstituted + 0.00180606 glycerol teichoic acid (n=45), linked, D-ala substituted + 0.00180606 glycerol teichoic acid (n=45), linked, glucose substituted + 0.00858713 Diisoheptadecanoylphosphatidylethanolamine + 0.00858713 Dianteisoheptadecanoylphosphatidylethanolamine + 0.00858713 Diisoheptadecanoylphosphatidylglycerol + 0.00858713 Dianteisoheptadecanoylphosphatidylglycerol + 0.00180606 Stearoyllipoteichoic acid (n=24), linked, unsubstituted + 0.00180606 Isoheptadecanoyllipoteichoic acid (n=24), linked, unsubstituted + 0.00180606 Anteisoheptadecanoyllipoteichoic acid (n=24), linked, unsubstituted + 0.00180606 Stearoyllipoteichoic acid (n=24), linked, glucose substituted + 0.00180606 Isoheptadecanoyllipoteichoic acid (n=24), linked, glucose substituted + 0.00180606 Anteisoheptadecanoyllipoteichoic acid (n=24), linked, glucose substituted + 0.00180606 Stearoyllipoteichoic acid (n=24), linked, N-acetyl-D-glucosamine + 0.00180606 Isoheptadecanoyllipoteichoic acid (n=24), linked, N-acetyl-D-glucosamine + 0.00180606 Anteisoheptadecanoyllipoteichoic acid (n=24), linked, N-acetyl-D-glucosamine + 0.00180606 Stearoyllipoteichoic acid (n=24), linked, D-alanine substituted + 0.00180606 Isoheptadecanoyllipoteichoic acid (n=24), linked, D-alanine substituted + 0.00180606 Anteisoheptadecanoyllipoteichoic acid (n=24), linked, D-alanine substituted + 0.00858713 Stearoylcardiolipin (B. subtilis) + 0.00858713 Isoheptadecanoylcardiolipin (B. subtilis) + 0.00858713 Anteisoheptadecanoylcardiolipin (B. subtilis) + Protein biosynthesis + DNA replication + RNA transcription → 45.354 H2O + 41.257 ADP + 41.2491 Phosphate + 0.184902 PPi + 0.00793966 Dimethylbenzimidazole + 0.00793966 Cobinamide + Biomass + 0.00793966 apo-ACP + 0.00722423 Peptidoglycan polymer (n-1 subunits) | cytosol | - | - | -
Peptidoglycan subunit synthesis | Undecaprenyl-diphospho-N-acetylmuramoyl--N-acetylglucosamine-L-ala-D-glu-meso-2-6-diaminopimeloyl-D-ala-D-ala + Peptidoglycan polymer (n-1 subunits) ⇌ Bactoprenyl diphosphate + Peptidoglycan polymer (n subunits) | cytosol | - | 2042028_._3_._peg_._1952 or 2042028_._3_._peg_._452 or 2042028_._3_._peg_._499 | -
Teichoic acid (unsubstituted) export | Prenol-45n teichoic acid + Peptidoglycan polymer (n-1 subunits) → H+ + Undecaprenylphosphate + glycerol teichoic acid (n=45), linked, unsubstituted | cytosol | 3.6.3.40 | - | -
Teichoic acid (glucose substituted) export | Prenol-45n teichoic acid-glucose substituted + Peptidoglycan polymer (n-1 subunits) → H+ + Undecaprenylphosphate + glycerol teichoic acid (n=45), linked, glucose substituted | cytosol | 3.6.3.40 | - | -
Teichoic acid (D-alanine substituted) export | Prenol-45n teichoic acid-alanine substituted + Peptidoglycan polymer (n-1 subunits) → H+ + Undecaprenylphosphate + glycerol teichoic acid (n=45), linked, D-ala substituted | cytosol | 3.6.3.40 | - | -
methionyl aminopeptidase | H2O + ala-L-Thr-L ⇌ L-Alanine + L-Threonine | cytosol | - | 2042028_._3_._peg_._525 or 2042028_._3_._peg_._554 | -
aminopeptidase | H2O + Ala-Gln ⇌ L-Alanine + L-Glutamine | cytosol | 3.4.13.18 | 2042028_._3_._peg_._525 or 2042028_._3_._peg_._554 | -
aminopeptidase | H2O + ala-L-asp-L ⇌ L-Alanine + L-Aspartate | cytosol | 3.4.13.18 | 2042028_._3_._peg_._525 or 2042028_._3_._peg_._554 | -
aminopeptidase | H2O + Ala-His ⇌ L-Alanine + L-Histidine | cytosol | 3.4.13.18 | 2042028_._3_._peg_._525 or 2042028_._3_._peg_._554 | -
methionyl aminopeptidase | H2O + H+ + met-L-ala-L ⇌ L-Alanine + L-Methionine | cytosol | - | 2042028_._3_._peg_._525 or 2042028_._3_._peg_._554 | -
aminopeptidase | H2O + Gly-Met ⇌ Glycine + L-Methionine | cytosol | 3.4.13.18 | 2042028_._3_._peg_._525 or 2042028_._3_._peg_._554 | -
Gly-Leu aminopeptidase | H2O + Gly-Leu ⇌ Glycine + L-Leucine | cytosol | 3.4.11.2 | 2042028_._3_._peg_._525 or 2042028_._3_._peg_._554 | -
Glycodeoxycholate amidohydrolase | H2O + Glycodeoxycholate ⇌ Glycine + Deoxycholate | cytosol | 3.5.1.24 | 2042028_._3_._peg_._1710 | -
methionyl aminopeptidase | H2O + gly-asn-L ⇌ Glycine + L-Asparagine | cytosol | - | 2042028_._3_._peg_._525 or 2042028_._3_._peg_._554 | -
Taurodeoxycholate amidohydrolase | H2O + Taurodeoxycholate ⇌ Taurine + Deoxycholate | cytosol | 3.5.1.24 | 2042028_._3_._peg_._1710 | -
thiazole phosphate synthesis | ATP + L-Tyrosine + L-Cysteine + 1-deoxy-D-xylulose5-phosphate → H2O + CO2 + PPi + AMP + L-Alanine + 2 H+ + 4-Methyl-5--2-phosphoethyl-thiazole + 4-Hydroxy-benzylalcohol | cytosol | - | 2042028_._3_._peg_._634 | -
O-Acylcarnitine acylhydrolase | H2O + O-Acylcarnitine ⇌ Carboxylic acid + H+ + Carnitine | cytosol | 3.1.1.28 | 2042028_._3_._peg_._1592 | -
rxn07056 | H2O + Amide ⇌ NH3 + Carboxylic acid | cytosol | 3.5.1.1, 3.5.1.12, 3.5.1.19 | 2042028_._3_._peg_._1117 or 2042028_._3_._peg_._1217 | -
isohexadecanoyl-lipoteichoic acid synthesis (n=24), linked, unsubstituted | 24 CDPglycerol + Diglucosyl-1,2 diisohexadecanoylglycerol ⇌ 24 CMP + 24 H+ + Isohexadecanoyllipoteichoic acid (n=24), linked, unsubstituted | cytosol | 2.7.8.12 | 2042028_._3_._peg_._1705 | -
isohexadecanoyl-lipoteichoic acid synthesis (n=24), unlinked, D-alanine substituted | 24 ATP + 24 D-Alanine + Isohexadecanoyllipoteichoic acid (n=24), linked, unsubstituted → 24 PPi + 24 AMP + 48 H+ + Isohexadecanoyllipoteichoic acid (n=24), linked, D-alanine substituted | cytosol | - | 2042028_._3_._peg_._1162 | -
isohexadecanoyl-lipoteichoic acid synthesis (n=24), linked, glucose substituted | 24 UDP-glucose + Isohexadecanoyllipoteichoic acid (n=24), linked, unsubstituted ⇌ 24 UDP + Isohexadecanoyllipoteichoic acid (n=24), linked, glucose substituted | cytosol | 2.4.1.52 | 2042028_._3_._peg_._1699 | -
DNA replication | → DNA replication | cytosol | - | (2042028_._3_._peg_._1465 or 2042028_._3_._peg_._469) and (2042028_._3_._peg_._1500 or 2042028_._3_._peg_._259) and 2042028_._3_._peg_._1485 and 2042028_._3_._peg_._1492 and 2042028_._3_._peg_._1493 and 2042028_._3_._peg_._1711 and 2042028_._3_._peg_._1806 and 2042028_._3_._peg_._1828 and 2042028_._3_._peg_._1978 and 2042028_._3_._peg_._1979 and 2042028_._3_._peg_._375 and 2042028_._3_._peg_._376 and 2042028_._3_._peg_._379 and 2042028_._3_._peg_._380 and 2042028_._3_._peg_._382 and 2042028_._3_._peg_._427 and 2042028_._3_._peg_._50 and 2042028_._3_._peg_._56 and 2042028_._3_._peg_._614 | -
ATP:D-ribose-5-phosphate 1-phosphotransferase | ATP + H+ + ribose-5-phosphate ⇌ ADP + Ribose 1,5-bisphosphate | cytosol | 2.7.1.18 | 2042028_._3_._peg_._693 | -
isohexadecanoyl-phosphatidate cytidylyltransferase | CTP + 1,2-diisohexadecanoyl-sn-glycerol 3-phosphate ⇌ PPi + H+ + CDP-1,2-diisohexadecanoylglycerol | cytosol | 2.7.7.41 | 2042028_._3_._peg_._1781 | -
isohexadecanoyl-CDPdiacylglycerol:sn-glycerol-3-phosphate 3-phosphatidyltransferase | Glycerol-3-phosphate + CDP-1,2-diisohexadecanoylglycerol ⇌ CMP + Diisohexadecanoylphosphatidylglycerophosphate | cytosol | 2.7.8.5 | 2042028_._3_._peg_._1582 | -
rxn03463 | CMP-N-acetylneuraminate + GT1a ⇌ CMP + H+ + GQ1 | cytosol | 2.4.99.8 | 2042028_._3_._peg_._547 | -
Acylneuraminyl hydrolase | Neu5Ac + GT1b ⇌ H2O + GQ1 | cytosol | 3.2.1.18 | 2042028_._3_._peg_._211 or 2042028_._3_._peg_._75 | -
Lactose galactohydrolase | H2O + LACT ⇌ D-Glucose + Galactose | cytosol | 3.2.1.108, 3.2.1.23 | 2042028_._3_._peg_._1395 or (2042028_._3_._peg_._1400 or 2042028_._3_._peg_._776 or 2042028_._3_._peg_._885) or 2042028_._3_._peg_._1394 or (2042028_._3_._peg_._1400 or 2042028_._3_._peg_._776 or 2042028_._3_._peg_._885) | -
Maltodextrin glucosidase (maltopentaose) | H2O + Maltopentaose ⇌ D-Glucose + Maltotetraose | cytosol | - | 2042028_._3_._peg_._194 | -
Maltodextrin glucosidase (maltohexaose) | H2O + Maltohexaose ⇌ D-Glucose + Maltopentaose | cytosol | - | 2042028_._3_._peg_._194 | -
Maltodextrin glucosidase (maltotetraose) | H2O + Maltotetraose ⇌ D-Glucose + Amylotriose | cytosol | - | 2042028_._3_._peg_._194 | -
D-glucose aldose-ketose-isomerase | D-Glucose ⇌ D-Fructose | cytosol | 5.3.1.5 | 2042028_._3_._peg_._701 | -
ATP:D-fructose 6-phosphotransferase | ATP + D-Fructose ⇌ ADP + H+ + D-fructose-6-phosphate | cytosol | 2.7.1.1, 2.7.1.4 | 2042028_._3_._peg_._388 | -
ITP:D-fructose-6-phosphate 1-phosphotransferase | ITP + D-fructose-6-phosphate ⇌ H+ + IDP + D-fructose-1,6-bisphosphate | cytosol | 2.7.1.11 | 2042028_._3_._peg_._309 or 2042028_._3_._peg_._310 | -
UTP:D-fructose-6-phosphate 1-phosphotransferase | UTP + D-fructose-6-phosphate ⇌ UDP + H+ + D-fructose-1,6-bisphosphate | cytosol | 2.7.1.11 | 2042028_._3_._peg_._309 or 2042028_._3_._peg_._310 | -
ADP:D-fructose-6-phosphate 1-phosphotransferase | ADP + D-fructose-6-phosphate ⇌ AMP + 2 H+ + D-fructose-1,6-bisphosphate | cytosol | 2.7.1.146 | 2042028_._3_._peg_._938 | -
CTP:D-fructose-6-phosphate 1-phosphotransferase | CTP + D-fructose-6-phosphate ⇌ H+ + CDP + D-fructose-1,6-bisphosphate | cytosol | 2.7.1.11 | 2042028_._3_._peg_._309 or 2042028_._3_._peg_._310 | -
D-mannose-6-phosphate aldose-ketose-isomerase | D-mannose-6-phosphate ⇌ D-fructose-6-phosphate | cytosol | 5.3.1.8 | 2042028_._3_._peg_._707 | -
D-glucose-6-phosphate aldose-ketose-isomerase | D-glucose-6-phosphate ⇌ D-fructose-6-phosphate | cytosol | 5.3.1.9 | 2042028_._3_._peg_._701 | -
Maltodextrin glucosidase (maltoheptaose) | H2O + Maltoheptaose ⇌ D-Glucose + Maltohexaose | cytosol | - | 2042028_._3_._peg_._194 | -
beta-glucosidase (methyl-alpha-D-glucoside) | H2O + alpha-Methyl-D-glucoside ⇌ D-Glucose + Methanol | cytosol | 3.2.1.21 | 2042028_._3_._peg_._211 or 2042028_._3_._peg_._75 | -
beta-glucosidase | H2O + beta-Methylglucoside ⇌ D-Glucose + Methanol | cytosol | 3.2.1.21 | 2042028_._3_._peg_._211 or 2042028_._3_._peg_._75 | -
Gal-beta1->3GalNAc-beta1->4Gal-beta1->4Glc-beta1->1'Cer galactohydrolase | H2O + GA1 ⇌ Galactose + GA2 | cytosol | 3.2.1.23 | 2042028_._3_._peg_._1400 or 2042028_._3_._peg_._776 or 2042028_._3_._peg_._885 | -
rxn06752 | H2O + GM2 ⇌ Neu5Ac + GA2 | cytosol | 3.2.1.18 | 2042028_._3_._peg_._211 or 2042028_._3_._peg_._75 | -
rxn06394 | Neu5Ac + LacCer ⇌ H2O + GM3 | cytosol | 3.2.1.18 | 2042028_._3_._peg_._211 or 2042028_._3_._peg_._75 | -
rxn03467 | H2O + GT1b ⇌ Neu5Ac + GD1b | cytosol | 3.2.1.18 | 2042028_._3_._peg_._211 or 2042028_._3_._peg_._75 | -
rxn06760 | Neu5Ac + GM1 ⇌ H2O + GD1a | cytosol | 3.2.1.18 | 2042028_._3_._peg_._211 or 2042028_._3_._peg_._75 | -
rxn03185 | CMP-N-acetylneuraminate + GD1a ⇌ CMP + H+ + GT1b | cytosol | 2.4.99.8 | 2042028_._3_._peg_._547 | -
rxn06759 | CMP-N-acetylneuraminate + GM1 ⇌ CMP + H+ + GD1b | cytosol | 2.4.99.8 | 2042028_._3_._peg_._547 | -
ATP:nucleoside-phosphate phosphotransferase | ATP + Nucleoside phosphate ⇌ ADP + NDP | cytosol | 2.7.4.4 | 2042028_._3_._peg_._1830 | -
CDP-diacylglycerol synthetase (n-C14:1) | CTP + 1,2-ditetradec-7-enoyl-sn-glycerol 3-phosphate ⇌ PPi + H+ + CDP-1,2-ditetradec-7-enoylglycerol | cytosol | 2.7.7.41 | 2042028_._3_._peg_._1781 | -
Phosphatidylglycerol synthase (n-C14:1) | Glycerol-3-phosphate + CDP-1,2-ditetradec-7-enoylglycerol ⇌ CMP + Phosphatidylglycerophosphate ditetradec-7-enoyl | cytosol | 2.7.8.5 | 2042028_._3_._peg_._1582 | -
Glycerophosphodiester phosphodiesterase (Glycerophosphoglycerol) | H2O + Glycerophosphoglycerol ⇌ H+ + Glycerol-3-phosphate + Glycerol | cytosol | 3.1.4.46 | 2042028_._3_._peg_._1915 or 2042028_._3_._peg_._501 | -
isopentadecanoyl-CDPdiacylglycerol:sn-glycerol-3-phosphate 3-phosphatidyltransferase | Glycerol-3-phosphate + CDP-1,2-diisopentadecanoylglycerol ⇌ CMP + Diisopentadecanoylphosphatidylglycerophosphate | cytosol | 2.7.8.5 | 2042028_._3_._peg_._1582 | -
anteisopentadecanoyl-CDPdiacylglycerol:sn-glycerol-3-phosphate 3-phosphatidyltransferase | Glycerol-3-phosphate + CDP-1,2-dianteisopentadecanoylglycerol ⇌ CMP + Dianteisopentadecanoylphosphatidylglycerophosphate | cytosol | 2.7.8.5 | 2042028_._3_._peg_._1582 | -
Phosphatidylglycerol synthase (n-C16:0) | Glycerol-3-phosphate + CDP-1,2-dihexadecanoylglycerol ⇌ CMP + Phosphatidylglycerophosphate dihexadecanoyl | cytosol | 2.7.8.5 | 2042028_._3_._peg_._1582 | -
Phosphatidylglycerol synthase (n-C18:1) | Glycerol-3-phosphate + CDP-1,2-dioctadec-11-enoylglycerol ⇌ CMP + Phosphatidylglycerophosphate dioctadec-11-enoyl | cytosol | 2.7.8.5 | 2042028_._3_._peg_._1582 | -
Phosphatidylglycerol synthase (n-C18:0) | Glycerol-3-phosphate + CDP-1,2-dioctadecanoylglycerol ⇌ CMP + Phosphatidylglycerophosphate dioctadecanoyl | cytosol | 2.7.8.5 | 2042028_._3_._peg_._1582 | -
anteisoheptadecanoyl-CDPdiacylglycerol:sn-glycerol-3-phosphate 3-phosphatidyltransferase | Glycerol-3-phosphate + CDP-1,2-dianteisoheptadecanoylglycerol ⇌ CMP + Dianteisoheptadecanoylphosphatidylglycerophosphate | cytosol | 2.7.8.5 | 2042028_._3_._peg_._1582 | -
anteisoheptadecanoyl-Phosphatidylglycerophosphate phosphohydrolase | H2O + Dianteisoheptadecanoylphosphatidylglycerophosphate → Phosphate + H+ + Dianteisoheptadecanoylphosphatidylglycerol | cytosol | 3.1.3.27 | - | -
anteisoheptadecanoyl-cardiolipin synthase | 2 Dianteisoheptadecanoylphosphatidylglycerol → Glycerol + Anteisoheptadecanoylcardiolipin (B. subtilis) | cytosol | - | - | -
Phosphatidylglycerol synthase (n-C14:0) | Glycerol-3-phosphate + CDP-1,2-ditetradecanoylglycerol ⇌ CMP + Phosphatidylglycerophosphate ditetradecanoyl | cytosol | 2.7.8.5 | 2042028_._3_._peg_._1582 | -
isoheptadecanoyl-CDPdiacylglycerol:sn-glycerol-3-phosphate 3-phosphatidyltransferase | Glycerol-3-phosphate + CDP-1,2-diisoheptadecanoylglycerol ⇌ CMP + Diisoheptadecanoylphosphatidylglycerophosphate | cytosol | 2.7.8.5 | 2042028_._3_._peg_._1582 | -
isoheptadecanoyl-Phosphatidylglycerophosphate phosphohydrolase | H2O + Diisoheptadecanoylphosphatidylglycerophosphate → Phosphate + H+ + Diisoheptadecanoylphosphatidylglycerol | cytosol | 3.1.3.27 | - | -
isoheptadecanoyl-cardiolipin synthase | 2 Diisoheptadecanoylphosphatidylglycerol → Glycerol + Isoheptadecanoylcardiolipin (B. subtilis) | cytosol | - | - | -
isotetradecanoyl-CDPdiacylglycerol:sn-glycerol-3-phosphate 3-phosphatidyltransferase | Glycerol-3-phosphate + CDP-1,2-diisotetradecanoylglycerol ⇌ CMP + Diisotetradecanoylphosphatidylglycerophosphate | cytosol | 2.7.8.5 | 2042028_._3_._peg_._1582 | -
Phosphatidylglycerol synthase (n-C12:0) | Glycerol-3-phosphate + CDP-1,2-didodecanoylglycerol ⇌ CMP + Phosphatidylglycerophosphate didodecanoyl | cytosol | 2.7.8.5 | 2042028_._3_._peg_._1582 | -
Phosphatidylglycerol synthase (n-C16:1) | Glycerol-3-phosphate + CDP-1,2-dihexadec-9-enoylglycerol ⇌ CMP + Phosphatidylglycerophosphate dihexadec-9-enoyl | cytosol | 2.7.8.5 | 2042028_._3_._peg_._1582 | -
isoheptadecanoyl-glycerol-3-phosphate O-acyltransferase | Glycerol-3-phosphate + fa11coa → CoA + 1-isoheptadecanoyl-sn-glycerol 3-phosphate | cytosol | 2.3.1.15 | - | -
isoheptadecanoyl-1-acylglycerol-3-phosphate O-acyltransferase | fa11coa + 1-isoheptadecanoyl-sn-glycerol 3-phosphate → CoA + H+ + 1,2-diisoheptadecanoyl-sn-glycerol 3-phosphate | cytosol | 2.3.1.51 | - | -
isoheptadecanoyl-phosphatidate cytidylyltransferase | CTP + 1,2-diisoheptadecanoyl-sn-glycerol 3-phosphate ⇌ PPi + H+ + CDP-1,2-diisoheptadecanoylglycerol | cytosol | 2.7.7.41 | 2042028_._3_._peg_._1781 | -
isoheptadecanoyl-CDPdiacylglycerol-serine O-phosphatidyltransferase | L-Serine + CDP-1,2-diisoheptadecanoylglycerol → CMP + 2 H+ + Diisoheptadecanoylphosphatidylserine | cytosol | 2.7.8.8 | - | -
isoheptadecanoyl-phosphatidylserine decarboxylase | 2 H+ + Diisoheptadecanoylphosphatidylserine → CO2 + Diisoheptadecanoylphosphatidylethanolamine | cytosol | 4.1.1.65 | - | -
isoheptadecanoyl-phosphatidic acid phosphatase | H2O + 1,2-diisoheptadecanoyl-sn-glycerol 3-phosphate → Phosphate + H+ + 1,2-Diisoheptadecanoyl-sn-glycerol | cytosol | 3.1.3.4 | - | -
isoheptadecanoyl-UDP-glucosyltransferase (monoglucosyl) | UDP-glucose + 1,2-Diisoheptadecanoyl-sn-glycerol → UDP + Monoglucosyl-1,2 diisoheptadecanoylglycerol | cytosol | - | - | -
isoheptadecanoyl-UDP-glucosyltransferase (diglucosyl) | UDP-glucose + Monoglucosyl-1,2 diisoheptadecanoylglycerol → UDP + Diglucosyl-1,2 diisoheptadecanoylglycerol | cytosol | - | - | -
isoheptadecanoyl-lipoteichoic acid synthesis (n=24), linked, unsubstituted | 24 CDPglycerol + Diglucosyl-1,2 diisoheptadecanoylglycerol ⇌ 24 CMP + 24 H+ + Isoheptadecanoyllipoteichoic acid (n=24), linked, unsubstituted | cytosol | 2.7.8.12 | 2042028_._3_._peg_._1705 | -
isoheptadecanoyl-lipoteichoic acid synthesis (n=24), linked, glucose substituted | 24 UDP-glucose + Isoheptadecanoyllipoteichoic acid (n=24), linked, unsubstituted ⇌ 24 UDP + Isoheptadecanoyllipoteichoic acid (n=24), linked, glucose substituted | cytosol | 2.4.1.52 | 2042028_._3_._peg_._1699 | -
isoheptadecanoyl-lipoteichoic acid synthesis (n=24), unlinked, D-alanine substituted | 24 ATP + 24 D-Alanine + Isoheptadecanoyllipoteichoic acid (n=24), linked, unsubstituted → 24 PPi + 24 AMP + 48 H+ + Isoheptadecanoyllipoteichoic acid (n=24), linked, D-alanine substituted | cytosol | - | 2042028_._3_._peg_._1162 | -
isoheptadecanoyl-lipoteichoic acid synthesis (n=24), linked, N-acetylglucosamine substituted | 24 UDP-N-acetylglucosamine + Isoheptadecanoyllipoteichoic acid (n=24), linked, unsubstituted → 24 UDP + Isoheptadecanoyllipoteichoic acid (n=24), linked, N-acetyl-D-glucosamine | cytosol | 2.7.8.- | - | -
Lysophospholipase L2 (2-acylglycerophosphotidate, n-C18:0) | 2 H+ + Glycerol-3-phosphate + ocdca → H2O + 2-octadecanoyl-sn-glycerol 3-phosphate | cytosol | 3.1.1.5 | - | -
Phospholipase A1 (phosphatidate, n-C18:0) (periplasm) | H+ + ocdca + 2-octadecanoyl-sn-glycerol 3-phosphate → H2O + 1,2-dioctadecanoyl-sn-glycerol 3-phosphate | cytosol | 3.1.1.32 | - | -
CDP-diacylglycerol synthetase (n-C18:0) | CTP + 1,2-dioctadecanoyl-sn-glycerol 3-phosphate ⇌ PPi + H+ + CDP-1,2-dioctadecanoylglycerol | cytosol | 2.7.7.41 | 2042028_._3_._peg_._1781 | -
diacylglycerol kinase (n-C18:0) | ADP + 1,2-dioctadecanoyl-sn-glycerol 3-phosphate → ATP + 1,2-Diacyl-sn-glycerol dioctadecanoyl | cytosol | 2.7.1.107 | - | -
stearoyl-UDP-glucosyltransferase (monoglucosyl) | UDP-glucose + 1,2-Diacyl-sn-glycerol dioctadecanoyl → UDP + Monoglucosyl-1,2 distearoylglycerol | cytosol | - | - | -
stearoyl-UDP-glucosyltransferase (diglucosyl) | UDP-glucose + Monoglucosyl-1,2 distearoylglycerol → UDP + Diglucosyl-1,2 distearoylglycerol | cytosol | - | - | -
stearoyl-lipoteichoic acid synthesis (n=24), linked, unsubstituted | 24 CDPglycerol + Diglucosyl-1,2 distearoylglycerol ⇌ 24 CMP + 24 H+ + Stearoyllipoteichoic acid (n=24), linked, unsubstituted | cytosol | 2.7.8.12 | 2042028_._3_._peg_._1705 | -
stearoyl-lipoteichoic acid synthesis (n=24), linked, glucose substituted | 24 UDP-glucose + Stearoyllipoteichoic acid (n=24), linked, unsubstituted ⇌ 24 UDP + Stearoyllipoteichoic acid (n=24), linked, glucose substituted | cytosol | 2.4.1.52 | 2042028_._3_._peg_._1699 | -
stearoyl-lipoteichoic acid synthesis (n=24), unlinked, D-alanine substituted | 24 ATP + 24 D-Alanine + Stearoyllipoteichoic acid (n=24), linked, unsubstituted → 24 PPi + 24 AMP + 48 H+ + Stearoyllipoteichoic acid (n=24), linked, D-alanine substituted | cytosol | - | 2042028_._3_._peg_._1162 | -
stearoyl-lipoteichoic acid synthesis (n=24), linked, N-acetylglucosamine substituted | 24 UDP-N-acetylglucosamine + Stearoyllipoteichoic acid (n=24), linked, unsubstituted → 24 UDP + Stearoyllipoteichoic acid (n=24), linked, N-acetyl-D-glucosamine | cytosol | 2.7.8.- | - | -
anteisoheptadecanoyl-glycerol-3-phosphate O-acyltransferase | Glycerol-3-phosphate + fa12coa → CoA + 1-anteisoheptadecanoyl-sn-glycerol 3-phosphate | cytosol | 2.3.1.15 | - | -
anteisoheptadecanoyl-1-acylglycerol-3-phosphate O-acyltransferase | fa12coa + 1-anteisoheptadecanoyl-sn-glycerol 3-phosphate → CoA + H+ + 1,2-dianteisoheptadecanoyl-sn-glycerol 3-phosphate | cytosol | 2.3.1.51 | - | -
anteisoheptadecanoyl-phosphatidate cytidylyltransferase | CTP + 1,2-dianteisoheptadecanoyl-sn-glycerol 3-phosphate ⇌ PPi + H+ + CDP-1,2-dianteisoheptadecanoylglycerol | cytosol | 2.7.7.41 | 2042028_._3_._peg_._1781 | -
anteisoheptadecanoyl-CDPdiacylglycerol-serine O-phosphatidyltransferase | L-Serine + CDP-1,2-dianteisoheptadecanoylglycerol → CMP + 2 H+ + Dianteisoheptadecanoylphosphatidylserine | cytosol | 2.7.8.8 | - | -
anteisoheptadecanoyl-phosphatidylserine decarboxylase | 2 H+ + Dianteisoheptadecanoylphosphatidylserine → CO2 + Dianteisoheptadecanoylphosphatidylethanolamine | cytosol | 4.1.1.65 | - | -
anteisoheptadecanoyl-Diacylglycerol kinase | ADP + 1,2-dianteisoheptadecanoyl-sn-glycerol 3-phosphate → ATP + 1,2-Dianteisoheptadecanoyl-sn-glycerol | cytosol | 2.7.1.107 | - | -
anteisoheptadecanoyl-UDP-glucosyltransferase (monoglucosyl) | UDP-glucose + 1,2-Dianteisoheptadecanoyl-sn-glycerol → UDP + Monoglucosyl-1,2 dianteisoheptadecanoylglycerol | cytosol | - | - | -
anteisoheptadecanoyl-UDP-glucosyltransferase (diglucosyl) | UDP-glucose + Monoglucosyl-1,2 dianteisoheptadecanoylglycerol → UDP + Diglucosyl-1,2 dianteisoheptadecanoylglycerol | cytosol | - | - | -
anteisoheptadecanoyl-lipoteichoic acid synthesis (n=24), linked, unsubstituted | 24 CDPglycerol + Diglucosyl-1,2 dianteisoheptadecanoylglycerol ⇌ 24 CMP + 24 H+ + Anteisoheptadecanoyllipoteichoic acid (n=24), linked, unsubstituted | cytosol | 2.7.8.12 | 2042028_._3_._peg_._1705 | -
anteisoheptadecanoyl-lipoteichoic acid synthesis (n=24), linked, glucose substituted | 24 UDP-glucose + Anteisoheptadecanoyllipoteichoic acid (n=24), linked, unsubstituted ⇌ 24 UDP + Anteisoheptadecanoyllipoteichoic acid (n=24), linked, glucose substituted | cytosol | 2.4.1.52 | 2042028_._3_._peg_._1699 | -
anteisoheptadecanoyl-lipoteichoic acid synthesis (n=24), unlinked, D-alanine substituted | 24 ATP + 24 D-Alanine + Anteisoheptadecanoyllipoteichoic acid (n=24), linked, unsubstituted → 24 PPi + 24 AMP + 48 H+ + Anteisoheptadecanoyllipoteichoic acid (n=24), linked, D-alanine substituted | cytosol | - | 2042028_._3_._peg_._1162 | -
anteisoheptadecanoyl-lipoteichoic acid synthesis (n=24), linked, N-acetylglucosamine substituted | 24 UDP-N-acetylglucosamine + Anteisoheptadecanoyllipoteichoic acid (n=24), linked, unsubstituted → 24 UDP + Anteisoheptadecanoyllipoteichoic acid (n=24), linked, N-acetyl-D-glucosamine | cytosol | 2.7.8.- | - | -
NADH dehydrogenase (menaquinone-8 & 0 protons) | NADH + H+ + Menaquinone 8 → NAD + Menaquinol 8 | cytosol | 1.6.5.3 | 2042028_._3_._peg_._108 | -
quinone reductase | NADH + H+ + 2-Demethylmenaquinone 8 ⇌ NAD + 2-Demethylmenaquinol 8 | cytosol | 1.6.5.2, 1.6.5.3 | 2042028_._3_._peg_._108 | -
ATP:sedoheptulose 1-phosphotransferase | ATP + Volemulose ⇌ ADP + Sedoheptulose 1-phosphate | cytosol | 2.7.1.3 | 2042028_._3_._peg_._236 | -
reduced-riboflavin:NAD+ oxidoreductase | NADH + 2 H+ + Riboflavin ⇌ NAD + Reduced riboflavin | cytosol | 1.5.1.30, 1.5.1.41 | 2042028_._3_._peg_._550 or 2042028_._3_._peg_._825 | -
2-Acetolactate carboxy-lyase | H+ + ALCTT → CO2 + ACTN | cytosol | 4.1.1.5 | 2042028_._3_._peg_._1421 | -
NAD kinase (dTTP) | NAD + TTP ⇌ NADP + H+ + dTDP | cytosol | 2.7.1.23 | 2042028_._3_._peg_._1596 | -
methionyl aminopeptidase | H2O + gly-pro-L → Glycine + L-Proline | cytosol | - | 2042028_._3_._peg_._525 or 2042028_._3_._peg_._554 | -
isotetradecanoyl-phosphatidate cytidylyltransferase | CTP + 1,2-diisotetradecanoyl-sn-glycerol 3-phosphate ⇌ PPi + H+ + CDP-1,2-diisotetradecanoylglycerol | cytosol | 2.7.7.41 | 2042028_._3_._peg_._1781 | -